Lactobacillus salivarius JCM1046 (Tjmoutinho/Lactobacillus): Amino sugar and nucleotide sugar metabolism
Organism: Ligilactobacillus salivarius
16 reactions and 18 genes.
The model file names no subsystems; reactions are grouped by the subsystem or pathway that their identifiers have in BiGG, VMH, KEGG or MetaCyc, so a group may be only a fragment of its pathway.

1. N-Acetylneuraminate pyruvate-lyase (N-acetyl-D-mannosamine-forming) (rxn01322_c), EC 2.7.1.59, 4.1.3.3, 4.2.1.66
   Neu5Ac ⇌ Pyruvate + N-Acetyl-D-mannosamine  (cytosol)
   Genes: 1624_._19_._peg_._1990 or 1624_._19_._peg_._1990

2. ATP:N-acyl-D-mannosamine 6-phosphotransferase (rxn01951_c), EC 2.7.1.60
   ATP + N-Acetyl-D-mannosamine ⇌ ADP + H+ + N-Acetylmannosamine 6-phosphate  (cytosol)
   Genes: 1624_._19_._peg_._1989

3. N-Acetyl-D-glucosamine 6-phosphate 2-epimerase (rxn01506_c), EC 5.1.3.9
   N-Acetyl-D-glucosamine 6-phosphate ⇌ N-Acetylmannosamine 6-phosphate  (cytosol)
   Genes: 1624_._19_._peg_._1991

4. ATP:L-arabinose 1-phosphotransferase (rxn01287_c), EC 2.7.1.46
   ATP + L-Arabinose ⇌ ADP + H+ + beta-L-Arabinose 1-phosphate  (cytosol)
   Genes: 1624_._19_._peg_._1830

5. CDP-3,6-dideoxy-D-glucose 2-epimerase (rxn02975_c), EC 5.1.3.10
   CDPparatose ⇌ CDPtyvelose  (cytosol)
   Genes: 1624_._19_._peg_._1242

6. N-Acetyl-D-glucosamine-6-phosphate amidohydrolase (rxn01484_c), EC 3.5.1.25
   H2O + N-Acetyl-D-glucosamine 6-phosphate ⇌ Acetate + D-Glucosamine phosphate  (cytosol)
   Genes: 1624_._19_._peg_._1499

7. D-glucosamine-6-phosphate aminohydrolase (ketol isomerizing) (rxn00552_c), EC 3.5.99.6
   H2O + D-Glucosamine phosphate → NH3 + D-fructose-6-phosphate  (cytosol)
   Genes: 1624_._19_._peg_._1498

8. D-Glucosamine 1-phosphate 1,6-phosphomutase (rxn01485_c), EC 5.4.2.10
   D-Glucosamine1-phosphate ⇌ D-Glucosamine phosphate  (cytosol)
   Genes: 1624_._19_._peg_._1117 or 1624_._19_._peg_._1149

9. UDP-N-acetylmuramate:NADP+ oxidoreductase (rxn02285_c), EC 1.1.1.158, 1.3.1.98
   NADP + UDP-MurNAc ⇌ NADPH + H+ + UDP-N-acetylglucosamine enolpyruvate  (cytosol)
   Genes: 1624_._19_._peg_._1121

10. Phosphoenolpyruvate:UDP-N-acetyl-D-glucosamine 1-carboxyvinyl-transferase (rxn00461_c), EC 2.5.1.7
   UDP-N-acetylglucosamine + Phosphoenolpyruvate ⇌ Phosphate + UDP-N-acetylglucosamine enolpyruvate  (cytosol)
   Genes: 1624_._19_._peg_._328 or 1624_._19_._peg_._622

11. Acetyl-CoA:D-glucosamine-1-phosphate N-acetyltransferase (rxn03638_c), EC 2.3.1.157
   Acetyl-CoA + D-Glucosamine1-phosphate → CoA + H+ + N-Acetyl-D-glucosamine1-phosphate  (cytosol)
   Genes: 1624_._19_._peg_._299 and 1624_._19_._peg_._299

12. UTP:N-acetyl-alpha-D-glucosamine-1-phosphate uridylyltransferase (rxn00293_c), EC 2.7.7.23
   UTP + N-Acetyl-D-glucosamine1-phosphate ⇌ PPi + UDP-N-acetylglucosamine  (cytosol)
   Genes: (1624_._19_._peg_._299 and 1624_._19_._peg_._299) or 1624_._19_._peg_._1260

13. UDP-N-acetyl-D-glucosamine 2-epimerase (rxn00292_c), EC 3.2.1.183, 5.1.3.14
   H2O + UDP-N-acetylglucosamine → UDP + N-Acetyl-D-mannosamine  (cytosol)
   Genes: 1624_._19_._peg_._1242

14. UDP-N-acetyl-D-glucosamine 4-epimerase (rxn00295_c), EC 5.1.3.2, 5.1.3.7
   UDP-N-acetylglucosamine ⇌ UDP-N-acetyl-D-galactosamine  (cytosol)
   Genes: 1624_._19_._peg_._1537 or 1624_._19_._peg_._369 or 1624_._19_._peg_._965

15. UDP-N-acetyl-D-glucosamine 2-epimerase (rxn00297_c), EC 5.1.3.14
   UDP-N-acetylglucosamine ⇌ UDP-N-acetyl-D-mannosamine  (cytosol)
   Genes: 1624_._19_._peg_._1242

16. ATP:D-galacturonate 1-phosphotransferase (rxn01455_c), EC 2.7.1.44
   ATP + D-Galacturonate ⇌ ADP + H+ + D-Galacturonate 1-phosphate  (cytosol)
   Genes: 1624_._19_._peg_._809